Fructose and mannose metabolism in Staphylococcus lugdunensis
Subsystem of 28035.8 (emmamglass/ProbioticsAndWomensHealth), a genome-scale metabolic model of Staphylococcus lugdunensis. It holds 11 reactions and 19 genes.
The model file names no subsystems; reactions are grouped by the subsystem or pathway that their identifiers have in BiGG, VMH, KEGG or MetaCyc, so a group may be only a fragment of its pathway.
The model names genes by KEGG entries, such as ful:C4N20_04100. These are probably homologs, not this organism's own genes.

reaction | equation | compartment | EC | gene rule | PMID
Mannose-1-Phosphate Guanylyltransferase | GTP + D-Mannose1-phosphate → GDP-mannose + PPi | cytosol | 2.7.7.13 | ful:C4N20_04100 | -
Protein-N(pai)-phosphohistidine:sugar N(pai)-phosphotransferase | beta-D-Mannose + Protein N-pros-phosphohistidine ⇌ D-mannose-6-phosphate + Protein histidine | cytosol | 2.7.1.69 | lzh:D1B17_12095 or slg:SLGD_00055 or slg:SLGD_00054 or ssq:SSUD9_0469 or slg:SLGD_00053 | -
D-mannose-6-phosphate aldose-ketose-isomerase | D-mannose-6-phosphate ⇌ 6-O-phosphonato-beta-D-fructofuranose | cytosol | 5.3.1.8 | slg:SLGD_00239 or slg:SLGD_00872 | -
ATP:D-fructose 6-phosphotransferase | ATP + D-Fructose ⇌ ADP + H+ + 6-O-phosphonato-beta-D-fructofuranose | cytosol | 2.7.1.1, 2.7.1.4 | slg:SLGD_00982 | -
Protein-N(pai)-phosphohistidine:sugar N(pai)-phosphotransferase | D-Fructose + Protein N-pros-phosphohistidine ⇌ D-fructose-1-phosphate + Protein histidine | cytosol | 2.7.1.69 | slg:SLGD_00238 or slg:SLGD_02129 | -
D-Fructose 1-phosphate D-glyceraldehyde-3-phosphate-lyase | D-fructose-1-phosphate ⇌ D-Glyceraldehyde + Glycerone-phosphate | cytosol | 4.1.2.13 | slg:SLGD_00388 or slg:SLGD_00899 | -
Fructose-1-Phosphate Kinase | ATP + D-fructose-1-phosphate ⇌ ADP + H+ + D-fructose-1,6-bisphosphate | cytosol | 2.7.1.56 | slg:SLGD_02130 | -
Protein-N(pai)-phosphohistidine:sugar N(pai)-phosphotransferase | D-Mannitol + Protein N-pros-phosphohistidine ⇌ 1-O-phosphonato-D-mannitol + Protein histidine | cytosol | 2.7.1.69 | dat:HRM2_08670 | -
D-Allose-6-Phosphate Aldose-Ketose-Isomerase | D-Allose 6-phosphate ⇌ Allulose 6-phosphate | cytosol | 5.3.1.- | pcay:FRD00_24375 or tte:TTE0146 | -
beta-D-Fructan fructohydrolase | Levan + H2O ⇌ D-Fructose | cytosol | 3.2.1.80 | marf:CJ739_2575 | -
D-Glucitol:NAD+ 2-oxidoreductase | NAD + Sorbitol ⇌ NADH + H+ + D-Fructose | cytosol | 1.1.1.124, 1.1.1.138, 1.1.1.14 | slg:SLGD_02536 | -